Lactobacillus gallinarum strain HFD4 (Tjmoutinho/Lactobacillus): Reactions with no subsystem (part 1 of 2)
Organism: Lactobacillus gallinarum
257 reactions and 191 genes.

1. N-Acyl-L-aspartate amidohydrolase, EC 3.5.1.15
   H2O + N-Acyl-L-aspartate <=> L-Aspartate + Carboxylic acid  (cytosol)
   Genes: 52242_._4_._peg_._1834

2. aminopeptidase, EC 3.4.13.18
   H2O + gly-asp-L <=> Glycine + L-Aspartate  (cytosol)
   Genes: 52242_._4_._peg_._1309 or 52242_._4_._peg_._2328

3. Gly-Phe aminopeptidase, EC 3.4.11.2
   H2O + Gly-Phe <=> Glycine + L-Phenylalanine  (cytosol)
   Genes: 52242_._4_._peg_._1309 or 52242_._4_._peg_._2328

4. aminopeptidase, EC 3.4.13.18
   H2O + L-alanylglycine <=> Glycine + L-Alanine  (cytosol)
   Genes: 52242_._4_._peg_._1309 or 52242_._4_._peg_._2328

5. Gly-Try aminopeptidase, EC 3.4.11.2
   H2O + Gly-Tyr <=> Glycine + L-Tyrosine  (cytosol)
   Genes: 52242_._4_._peg_._1309 or 52242_._4_._peg_._2328

6. aminopeptidase, EC 3.4.13.18
   H2O + Gly-Gln <=> Glycine + L-Glutamine  (cytosol)
   Genes: 52242_._4_._peg_._1309 or 52242_._4_._peg_._2328

7. Gly-Cys aminopeptidase, EC 3.4.11.2
   H2O + Gly-Cys <=> Glycine + L-Cysteine  (cytosol)
   Genes: 52242_._4_._peg_._1309 or 52242_._4_._peg_._2328

8. methionyl aminopeptidase
   H2O + gly-glu-L <=> L-Glutamate + Glycine  (cytosol)
   Genes: 52242_._4_._peg_._1309 or 52242_._4_._peg_._2328

9. 10-Formyltetrahydrofolate:L-glutamate ligase (ADP-forming), EC 6.3.2.12, 6.3.2.17
   ATP + L-Glutamate + 10-Formyltetrahydrofolate => ADP + Phosphate + H+ + 10-Formyl-THF-L-glutamate  (cytosol)
   Genes: (52242_._4_._peg_._1546 or 52242_._4_._peg_._1967) and (52242_._4_._peg_._1546 or 52242_._4_._peg_._1967)

10. methionyl aminopeptidase
   H2O + ala-L-glu-L <=> L-Glutamate + L-Alanine  (cytosol)
   Genes: 52242_._4_._peg_._1309 or 52242_._4_._peg_._2328

11. ATP:L-glutamate 1-phosphotransferase, EC 2.7.2.13
   ATP + L-Glutamate + H+ <=> ADP + L-Glutamyl 1-phosphate  (cytosol)
   Genes: 52242_._4_._peg_._1400

12. GramPositiveBiomass auto biomass
   41.2914 ATP + 0.00793966 NAD + 0.00793966 NADP + 0.00793966 CoA + 0.00793966 FAD + 0.00793966 Pyridoxal phosphate + 0.00793966 S-Adenosyl-L-methionine + 0.261005 L-Glutamate + 0.00793966 Heme + 0.00793966 Mn2+ + 0.409331 Glycine + 0.00793966 Zn2+ + 0.267561 L-Alanine + 0.0424026 GTP + 0.323695 L-Lysine + 0.148326 L-Aspartate + 0.00793966 GSH + 0.00793966 Sulfate + 0.193398 L-Arginine + 0.0261242 CTP + 0.261005 L-Glutamine + 0.216753 L-Serine + 0.00793966 TPP + 0.00793966 Cu2+ + 0.113498 L-Methionine + 0.0282247 UTP + 0.00793966 Ca2+ + 0.0544956 L-Tryptophan + 0.176189 L-Phenylalanine + 41.257 H+ + 0.11104 L-Tyrosine + 0.056954 L-Cysteine + 0.00793966 Tetrahydrofolate + 0.00793966 Cl- + 0.34746 L-Leucine + 0.016989 dATP + 0.00793966 Putrescine + 0.0819482 L-Histidine + 0.161028 L-Proline + 0.148326 L-Asparagine + 0.00793966 Co2+ + 0.307716 L-Valine + 0.186842 L-Threonine + 0.00793966 Calomide + 0.00793966 10-Formyltetrahydrofolate + 0.00793966 K+ + 0.00793966 Riboflavin + 0.00988807 dGTP + 0.00793966 Mg + 0.00793966 Spermidine + 0.270429 L-Isoleucine + 0.00793966 5-Methyltetrahydrofolate + 0.00988807 dCTP + 0.016989 TTP + 0.00793966 Siroheme + 0.00180606 Bactoprenyl diphosphate + 0.00793966 Fe2+ + 0.00793966 fe3 + 0.00180606 tcam + 0.00793966 ACP + 0.00793966 2-Demethylmenaquinone 8 + 0.00793966 Menaquinone 8 + 0.00858713 phosphatidylethanolamine dioctadecanoyl + 0.00858713 Phosphatidylglycerol dioctadecanoyl + 0.00793966 Ubiquinone-8 + 0.00180606 Peptidoglycan polymer (n subunits) + 0.00180606 glycerol teichoic acid (n=45), linked, unsubstituted + 0.00180606 glycerol teichoic acid (n=45), linked, D-ala substituted + 0.00180606 glycerol teichoic acid (n=45), linked, glucose substituted + 0.00858713 Diisoheptadecanoylphosphatidylethanolamine + 0.00858713 Dianteisoheptadecanoylphosphatidylethanolamine + 0.00858713 Diisoheptadecanoylphosphatidylglycerol + 0.00858713 Dianteisoheptadecanoylphosphatidylglycerol + 0.00180606 Stearoyllipoteichoic acid (n=24), linked, unsubstituted + 0.00180606 Isoheptadecanoyllipoteichoic acid (n=24), linked, unsubstituted + 0.00180606 Anteisoheptadecanoyllipoteichoic acid (n=24), linked, unsubstituted + 0.00180606 Stearoyllipoteichoic acid (n=24), linked, glucose substituted + 0.00180606 Isoheptadecanoyllipoteichoic acid (n=24), linked, glucose substituted + 0.00180606 Anteisoheptadecanoyllipoteichoic acid (n=24), linked, glucose substituted + 0.00180606 Stearoyllipoteichoic acid (n=24), linked, N-acetyl-D-glucosamine + 0.00180606 Isoheptadecanoyllipoteichoic acid (n=24), linked, N-acetyl-D-glucosamine + 0.00180606 Anteisoheptadecanoyllipoteichoic acid (n=24), linked, N-acetyl-D-glucosamine + 0.00180606 Stearoyllipoteichoic acid (n=24), linked, D-alanine substituted + 0.00180606 Isoheptadecanoyllipoteichoic acid (n=24), linked, D-alanine substituted + 0.00180606 Anteisoheptadecanoyllipoteichoic acid (n=24), linked, D-alanine substituted + 0.00858713 Stearoylcardiolipin (B. subtilis) + 0.00858713 Isoheptadecanoylcardiolipin (B. subtilis) + 0.00858713 Anteisoheptadecanoylcardiolipin (B. subtilis) + Protein biosynthesis + DNA replication + RNA transcription => 45.354 H2O + 41.257 ADP + 41.2491 Phosphate + 0.1849 PPi + 0.00793966 Dimethylbenzimidazole + 0.00793966 Cobinamide + Biomass + 0.00793966 apo-ACP + 0.00722423 Peptidoglycan polymer (n-1 subunits)  (cytosol)

13. Peptidoglycan subunit synthesis
   Undecaprenyl-diphospho-N-acetylmuramoyl--N-acetylglucosamine-L-ala-D-glu-meso-2-6-diaminopimeloyl-D-ala-D-ala + Peptidoglycan polymer (n-1 subunits) <=> Bactoprenyl diphosphate + Peptidoglycan polymer (n subunits)  (cytosol)
   Genes: 52242_._4_._peg_._2061 or 52242_._4_._peg_._2639

14. Teichoic acid (D-alanine substituted) export, EC 3.6.3.40
   Prenol-45n teichoic acid-alanine substituted + Peptidoglycan polymer (n-1 subunits) => H+ + Undecaprenylphosphate + glycerol teichoic acid (n=45), linked, D-ala substituted  (cytosol)

15. Teichoic acid (glucose substituted) export, EC 3.6.3.40
   Prenol-45n teichoic acid-glucose substituted + Peptidoglycan polymer (n-1 subunits) => H+ + Undecaprenylphosphate + glycerol teichoic acid (n=45), linked, glucose substituted  (cytosol)

16. Teichoic acid (unsubstituted) export, EC 3.6.3.40
   Prenol-45n teichoic acid + Peptidoglycan polymer (n-1 subunits) => H+ + Undecaprenylphosphate + glycerol teichoic acid (n=45), linked, unsubstituted  (cytosol)

17. methionyl aminopeptidase
   H2O + ala-L-Thr-L <=> L-Alanine + L-Threonine  (cytosol)
   Genes: 52242_._4_._peg_._1309 or 52242_._4_._peg_._2328

18. aminopeptidase, EC 3.4.13.18
   H2O + Ala-Gln <=> L-Alanine + L-Glutamine  (cytosol)
   Genes: 52242_._4_._peg_._1309 or 52242_._4_._peg_._2328

19. aminopeptidase, EC 3.4.13.18
   H2O + ala-L-asp-L <=> L-Alanine + L-Aspartate  (cytosol)
   Genes: 52242_._4_._peg_._1309 or 52242_._4_._peg_._2328

20. aminopeptidase, EC 3.4.13.18
   H2O + Ala-His <=> L-Alanine + L-Histidine  (cytosol)
   Genes: 52242_._4_._peg_._1309 or 52242_._4_._peg_._2328

21. methionyl aminopeptidase
   H2O + H+ + met-L-ala-L <=> L-Alanine + L-Methionine  (cytosol)
   Genes: 52242_._4_._peg_._1309 or 52242_._4_._peg_._2328

22. aminopeptidase, EC 3.4.13.18
   H2O + Gly-Met <=> Glycine + L-Methionine  (cytosol)
   Genes: 52242_._4_._peg_._1309 or 52242_._4_._peg_._2328

23. Gly-Leu aminopeptidase, EC 3.4.11.2
   H2O + Gly-Leu <=> Glycine + L-Leucine  (cytosol)
   Genes: 52242_._4_._peg_._1309 or 52242_._4_._peg_._2328

24. Glycodeoxycholate amidohydrolase, EC 3.5.1.24
   H2O + Glycodeoxycholate <=> Glycine + Deoxycholate  (cytosol)
   Genes: 52242_._4_._peg_._1187

25. methionyl aminopeptidase
   H2O + gly-asn-L <=> Glycine + L-Asparagine  (cytosol)
   Genes: 52242_._4_._peg_._1309 or 52242_._4_._peg_._2328

26. Taurodeoxycholate amidohydrolase, EC 3.5.1.24
   H2O + Taurodeoxycholate <=> Taurine + Deoxycholate  (cytosol)
   Genes: 52242_._4_._peg_._1187

27. thiazole phosphate synthesis
   ATP + L-Tyrosine + L-Cysteine + 1-deoxy-D-xylulose5-phosphate => H2O + CO2 + PPi + AMP + L-Alanine + 2 H+ + 4-Methyl-5--2-phosphoethyl-thiazole + 4-Hydroxy-benzylalcohol  (cytosol)
   Genes: 52242_._4_._peg_._1013 or 52242_._4_._peg_._1575

28. O-Acylcarnitine acylhydrolase, EC 3.1.1.28
   H2O + O-Acylcarnitine <=> Carboxylic acid + H+ + Carnitine  (cytosol)
   Genes: 52242_._4_._peg_._1345

29. rxn07056, EC 3.5.1.1, 3.5.1.12, 3.5.1.19
   H2O + Amide <=> NH3 + Carboxylic acid  (cytosol)
   Genes: 52242_._4_._peg_._1903 or 52242_._4_._peg_._1904

30. isohexadecanoyl-lipoteichoic acid synthesis (n=24), linked, unsubstituted, EC 2.7.8.12
   24 CDPglycerol + Diglucosyl-1,2 diisohexadecanoylglycerol <=> 24 CMP + 24 H+ + Isohexadecanoyllipoteichoic acid (n=24), linked, unsubstituted  (cytosol)
   Genes: 52242_._4_._peg_._1183

31. isohexadecanoyl-lipoteichoic acid synthesis (n=24), unlinked, D-alanine substituted
   24 ATP + 24 D-Alanine + Isohexadecanoyllipoteichoic acid (n=24), linked, unsubstituted => 24 PPi + 24 AMP + 48 H+ + Isohexadecanoyllipoteichoic acid (n=24), linked, D-alanine substituted  (cytosol)
   Genes: 52242_._4_._peg_._774

32. isohexadecanoyl-lipoteichoic acid synthesis (n=24), linked, glucose substituted, EC 2.4.1.52
   24 UDP-glucose + Isohexadecanoyllipoteichoic acid (n=24), linked, unsubstituted <=> 24 UDP + Isohexadecanoyllipoteichoic acid (n=24), linked, glucose substituted  (cytosol)
   Genes: 52242_._4_._peg_._1179

33. (S,S)-Butane-2,3-diol:NAD+ oxidoreductase
   NAD + (S,S)-2,3-Butanediol <=> NADH + H+ + (S)-Acetoin  (cytosol)
   Genes: 52242_._4_._peg_._833

34. [Acyl-carrier-protein] acetyltransferase
   CoA + Myristoyl-ACP <=> Myristoyl-CoA + ACP  (cytosol)
   Genes: 52242_._4_._peg_._1034

35. stearyl-ACP:[acyl-carrier-protein] transferase, EC 2.3.1.3
   CoA + H+ + Octodecanoyl-ACP <=> strcoa + ACP  (cytosol)
   Genes: 52242_._4_._peg_._1034

36. 13-methyl-tetra-decanoyl-ACP:[acyl-carrier-protein] transferase, EC 2.3.1.0
   CoA + 2 H+ + 13-methyl-tetra-decanoyl-ACP <=> fa3coa + ACP  (cytosol)
   Genes: 52242_._4_._peg_._1034

37. 2-methylbutanoyl-CoA:[acyl-carrier-protein] transferase, EC 2.3.1.0
   2-Methylbutyryl-CoA + ACP <=> CoA + H+ + 2-methylbutyryl-ACP  (cytosol)
   Genes: 52242_._4_._peg_._1034

38. 4-methyl-3-oxo-hexanoyl-ACP:malonyl-[acyl-carrier-protein] C-acyltransferase (decarboxylating), EC 2.3.1.0
   Malonyl-acyl-carrierprotein- + 2-methylbutyryl-ACP => CO2 + ACP + 4-methyl-3-oxo-hexanoyl-ACP  (cytosol)
   Genes: 52242_._4_._peg_._1032 and 52242_._4_._peg_._1036

39. 2-methylpropionyl-CoA:[acyl-carrier-protein] transferase, EC 2.3.1.0
   Isobutyryl-CoA + ACP <=> CoA + H+ + isobutyryl-ACP  (cytosol)
   Genes: 52242_._4_._peg_._1034

40. 2-methylpropionyl-ACP:malonyl-[acyl-carrier-protein] C-acyltransferase (decarboxylating), EC 2.3.1.0
   Malonyl-acyl-carrierprotein- + isobutyryl-ACP => CO2 + ACP + 4-methyl-3-oxo-pentanoyl-ACP  (cytosol)
   Genes: 52242_._4_._peg_._1032 and 52242_._4_._peg_._1036

41. 14-methyl-hexa-decanoyl-ACP:[acyl-carrier-protein] transferase, EC 2.3.1.0
   CoA + 2 H+ + 14-methyl-hexa-decanoyl-ACP <=> fa12coa + ACP  (cytosol)
   Genes: 52242_._4_._peg_._1034

42. anteisoheptadecanoyl-glycerol-3-phosphate O-acyltransferase, EC 2.3.1.15
   Glycerol-3-phosphate + fa12coa => CoA + 1-anteisoheptadecanoyl-sn-glycerol 3-phosphate  (cytosol)

43. anteisoheptadecanoyl-1-acylglycerol-3-phosphate O-acyltransferase, EC 2.3.1.51
   fa12coa + 1-anteisoheptadecanoyl-sn-glycerol 3-phosphate => CoA + H+ + 1,2-dianteisoheptadecanoyl-sn-glycerol 3-phosphate  (cytosol)

44. anteisoheptadecanoyl-phosphatidate cytidylyltransferase, EC 2.7.7.41
   CTP + 1,2-dianteisoheptadecanoyl-sn-glycerol 3-phosphate <=> PPi + H+ + CDP-1,2-dianteisoheptadecanoylglycerol  (cytosol)
   Genes: 52242_._4_._peg_._2256

45. anteisoheptadecanoyl-CDPdiacylglycerol:sn-glycerol-3-phosphate 3-phosphatidyltransferase, EC 2.7.8.5
   Glycerol-3-phosphate + CDP-1,2-dianteisoheptadecanoylglycerol <=> CMP + Dianteisoheptadecanoylphosphatidylglycerophosphate  (cytosol)
   Genes: 52242_._4_._peg_._1356

46. anteisoheptadecanoyl-Phosphatidylglycerophosphate phosphohydrolase, EC 3.1.3.27
   H2O + Dianteisoheptadecanoylphosphatidylglycerophosphate => Phosphate + H+ + Dianteisoheptadecanoylphosphatidylglycerol  (cytosol)

47. anteisoheptadecanoyl-cardiolipin synthase
   2 Dianteisoheptadecanoylphosphatidylglycerol => Glycerol + Anteisoheptadecanoylcardiolipin (B. subtilis)  (cytosol)

48. Glycerophosphodiester phosphodiesterase (Glycerophosphoglycerol), EC 3.1.4.46
   H2O + Glycerophosphoglycerol <=> H+ + Glycerol-3-phosphate + Glycerol  (cytosol)
   Genes: 52242_._4_._peg_._1161 or 52242_._4_._peg_._129 or 52242_._4_._peg_._509 or 52242_._4_._peg_._541

49. isopentadecanoyl-CDPdiacylglycerol:sn-glycerol-3-phosphate 3-phosphatidyltransferase, EC 2.7.8.5
   Glycerol-3-phosphate + CDP-1,2-diisopentadecanoylglycerol <=> CMP + Diisopentadecanoylphosphatidylglycerophosphate  (cytosol)
   Genes: 52242_._4_._peg_._1356

50. anteisopentadecanoyl-CDPdiacylglycerol:sn-glycerol-3-phosphate 3-phosphatidyltransferase, EC 2.7.8.5
   Glycerol-3-phosphate + CDP-1,2-dianteisopentadecanoylglycerol <=> CMP + Dianteisopentadecanoylphosphatidylglycerophosphate  (cytosol)
   Genes: 52242_._4_._peg_._1356

51. Phosphatidylglycerol synthase (n-C16:0), EC 2.7.8.5
   Glycerol-3-phosphate + CDP-1,2-dihexadecanoylglycerol <=> CMP + Phosphatidylglycerophosphate dihexadecanoyl  (cytosol)
   Genes: 52242_._4_._peg_._1356

52. Phosphatidylglycerol synthase (n-C18:1), EC 2.7.8.5
   Glycerol-3-phosphate + CDP-1,2-dioctadec-11-enoylglycerol <=> CMP + Phosphatidylglycerophosphate dioctadec-11-enoyl  (cytosol)
   Genes: 52242_._4_._peg_._1356

53. isohexadecanoyl-CDPdiacylglycerol:sn-glycerol-3-phosphate 3-phosphatidyltransferase, EC 2.7.8.5
   Glycerol-3-phosphate + CDP-1,2-diisohexadecanoylglycerol <=> CMP + Diisohexadecanoylphosphatidylglycerophosphate  (cytosol)
   Genes: 52242_._4_._peg_._1356

54. Phosphatidylglycerol synthase (n-C18:0), EC 2.7.8.5
   Glycerol-3-phosphate + CDP-1,2-dioctadecanoylglycerol <=> CMP + Phosphatidylglycerophosphate dioctadecanoyl  (cytosol)
   Genes: 52242_._4_._peg_._1356

55. Phosphatidylglycerol synthase (n-C14:1), EC 2.7.8.5
   Glycerol-3-phosphate + CDP-1,2-ditetradec-7-enoylglycerol <=> CMP + Phosphatidylglycerophosphate ditetradec-7-enoyl  (cytosol)
   Genes: 52242_._4_._peg_._1356

56. Phosphatidylglycerol synthase (n-C14:0), EC 2.7.8.5
   Glycerol-3-phosphate + CDP-1,2-ditetradecanoylglycerol <=> CMP + Phosphatidylglycerophosphate ditetradecanoyl  (cytosol)
   Genes: 52242_._4_._peg_._1356

57. isoheptadecanoyl-CDPdiacylglycerol:sn-glycerol-3-phosphate 3-phosphatidyltransferase, EC 2.7.8.5
   Glycerol-3-phosphate + CDP-1,2-diisoheptadecanoylglycerol <=> CMP + Diisoheptadecanoylphosphatidylglycerophosphate  (cytosol)
   Genes: 52242_._4_._peg_._1356

58. isoheptadecanoyl-Phosphatidylglycerophosphate phosphohydrolase, EC 3.1.3.27
   H2O + Diisoheptadecanoylphosphatidylglycerophosphate => Phosphate + H+ + Diisoheptadecanoylphosphatidylglycerol  (cytosol)

59. isoheptadecanoyl-cardiolipin synthase
   2 Diisoheptadecanoylphosphatidylglycerol => Glycerol + Isoheptadecanoylcardiolipin (B. subtilis)  (cytosol)

60. isotetradecanoyl-CDPdiacylglycerol:sn-glycerol-3-phosphate 3-phosphatidyltransferase, EC 2.7.8.5
   Glycerol-3-phosphate + CDP-1,2-diisotetradecanoylglycerol <=> CMP + Diisotetradecanoylphosphatidylglycerophosphate  (cytosol)
   Genes: 52242_._4_._peg_._1356

61. Phosphatidylglycerol synthase (n-C12:0), EC 2.7.8.5
   Glycerol-3-phosphate + CDP-1,2-didodecanoylglycerol <=> CMP + Phosphatidylglycerophosphate didodecanoyl  (cytosol)
   Genes: 52242_._4_._peg_._1356

62. Phosphatidylglycerol synthase (n-C16:1), EC 2.7.8.5
   Glycerol-3-phosphate + CDP-1,2-dihexadec-9-enoylglycerol <=> CMP + Phosphatidylglycerophosphate dihexadec-9-enoyl  (cytosol)
   Genes: 52242_._4_._peg_._1356

63. Lysophospholipase L2 (2-acylglycerophosphotidate, n-C18:0), EC 3.1.1.5
   2 H+ + Glycerol-3-phosphate + ocdca => H2O + 2-octadecanoyl-sn-glycerol 3-phosphate  (cytosol)

64. Phospholipase A1 (phosphatidate, n-C18:0) (periplasm), EC 3.1.1.32
   H+ + ocdca + 2-octadecanoyl-sn-glycerol 3-phosphate => H2O + 1,2-dioctadecanoyl-sn-glycerol 3-phosphate  (cytosol)

65. CDP-diacylglycerol synthetase (n-C18:0), EC 2.7.7.41
   CTP + 1,2-dioctadecanoyl-sn-glycerol 3-phosphate <=> PPi + H+ + CDP-1,2-dioctadecanoylglycerol  (cytosol)
   Genes: 52242_._4_._peg_._2256

66. Phosphatidylserine syntase (n-C18:0), EC 2.7.8.8
   L-Serine + CDP-1,2-dioctadecanoylglycerol => CMP + 2 H+ + phosphatidylserine dioctadecanoyl  (cytosol)

67. Phosphatidylserine decarboxylase (n-C18:0), EC 4.1.1.65
   2 H+ + phosphatidylserine dioctadecanoyl => CO2 + phosphatidylethanolamine dioctadecanoyl  (cytosol)

68. diacylglycerol kinase (n-C18:0), EC 2.7.1.107
   ADP + 1,2-dioctadecanoyl-sn-glycerol 3-phosphate => ATP + 1,2-Diacyl-sn-glycerol dioctadecanoyl  (cytosol)

69. stearoyl-UDP-glucosyltransferase (monoglucosyl)
   UDP-glucose + 1,2-Diacyl-sn-glycerol dioctadecanoyl => UDP + Monoglucosyl-1,2 distearoylglycerol  (cytosol)

70. stearoyl-UDP-glucosyltransferase (diglucosyl)
   UDP-glucose + Monoglucosyl-1,2 distearoylglycerol => UDP + Diglucosyl-1,2 distearoylglycerol  (cytosol)

71. stearoyl-lipoteichoic acid synthesis (n=24), linked, unsubstituted, EC 2.7.8.12
   24 CDPglycerol + Diglucosyl-1,2 distearoylglycerol <=> 24 CMP + 24 H+ + Stearoyllipoteichoic acid (n=24), linked, unsubstituted  (cytosol)
   Genes: 52242_._4_._peg_._1183

72. stearoyl-lipoteichoic acid synthesis (n=24), linked, glucose substituted, EC 2.4.1.52
   24 UDP-glucose + Stearoyllipoteichoic acid (n=24), linked, unsubstituted <=> 24 UDP + Stearoyllipoteichoic acid (n=24), linked, glucose substituted  (cytosol)
   Genes: 52242_._4_._peg_._1179

73. stearoyl-lipoteichoic acid synthesis (n=24), unlinked, D-alanine substituted
   24 ATP + 24 D-Alanine + Stearoyllipoteichoic acid (n=24), linked, unsubstituted => 24 PPi + 24 AMP + 48 H+ + Stearoyllipoteichoic acid (n=24), linked, D-alanine substituted  (cytosol)
   Genes: 52242_._4_._peg_._774

74. stearoyl-lipoteichoic acid synthesis (n=24), linked, N-acetylglucosamine substituted, EC 2.7.8.-
   24 UDP-N-acetylglucosamine + Stearoyllipoteichoic acid (n=24), linked, unsubstituted => 24 UDP + Stearoyllipoteichoic acid (n=24), linked, N-acetyl-D-glucosamine  (cytosol)

75. isoheptadecanoyl-glycerol-3-phosphate O-acyltransferase, EC 2.3.1.15
   Glycerol-3-phosphate + fa11coa => CoA + 1-isoheptadecanoyl-sn-glycerol 3-phosphate  (cytosol)

76. isoheptadecanoyl-1-acylglycerol-3-phosphate O-acyltransferase, EC 2.3.1.51
   fa11coa + 1-isoheptadecanoyl-sn-glycerol 3-phosphate => CoA + H+ + 1,2-diisoheptadecanoyl-sn-glycerol 3-phosphate  (cytosol)

77. isoheptadecanoyl-phosphatidate cytidylyltransferase, EC 2.7.7.41
   CTP + 1,2-diisoheptadecanoyl-sn-glycerol 3-phosphate <=> PPi + H+ + CDP-1,2-diisoheptadecanoylglycerol  (cytosol)
   Genes: 52242_._4_._peg_._2256

78. isoheptadecanoyl-CDPdiacylglycerol-serine O-phosphatidyltransferase, EC 2.7.8.8
   L-Serine + CDP-1,2-diisoheptadecanoylglycerol => CMP + 2 H+ + Diisoheptadecanoylphosphatidylserine  (cytosol)

79. isoheptadecanoyl-phosphatidylserine decarboxylase, EC 4.1.1.65
   2 H+ + Diisoheptadecanoylphosphatidylserine => CO2 + Diisoheptadecanoylphosphatidylethanolamine  (cytosol)

80. isoheptadecanoyl-Diacylglycerol kinase, EC 2.7.1.107
   ADP + 1,2-diisoheptadecanoyl-sn-glycerol 3-phosphate => ATP + 1,2-Diisoheptadecanoyl-sn-glycerol  (cytosol)

81. isoheptadecanoyl-UDP-glucosyltransferase (monoglucosyl)
   UDP-glucose + 1,2-Diisoheptadecanoyl-sn-glycerol => UDP + Monoglucosyl-1,2 diisoheptadecanoylglycerol  (cytosol)

82. isoheptadecanoyl-UDP-glucosyltransferase (diglucosyl)
   UDP-glucose + Monoglucosyl-1,2 diisoheptadecanoylglycerol => UDP + Diglucosyl-1,2 diisoheptadecanoylglycerol  (cytosol)

83. isoheptadecanoyl-lipoteichoic acid synthesis (n=24), linked, unsubstituted, EC 2.7.8.12
   24 CDPglycerol + Diglucosyl-1,2 diisoheptadecanoylglycerol <=> 24 CMP + 24 H+ + Isoheptadecanoyllipoteichoic acid (n=24), linked, unsubstituted  (cytosol)
   Genes: 52242_._4_._peg_._1183

84. isoheptadecanoyl-lipoteichoic acid synthesis (n=24), linked, glucose substituted, EC 2.4.1.52
   24 UDP-glucose + Isoheptadecanoyllipoteichoic acid (n=24), linked, unsubstituted <=> 24 UDP + Isoheptadecanoyllipoteichoic acid (n=24), linked, glucose substituted  (cytosol)
   Genes: 52242_._4_._peg_._1179

85. isoheptadecanoyl-lipoteichoic acid synthesis (n=24), unlinked, D-alanine substituted
   24 ATP + 24 D-Alanine + Isoheptadecanoyllipoteichoic acid (n=24), linked, unsubstituted => 24 PPi + 24 AMP + 48 H+ + Isoheptadecanoyllipoteichoic acid (n=24), linked, D-alanine substituted  (cytosol)
   Genes: 52242_._4_._peg_._774

86. isoheptadecanoyl-lipoteichoic acid synthesis (n=24), linked, N-acetylglucosamine substituted, EC 2.7.8.-
   24 UDP-N-acetylglucosamine + Isoheptadecanoyllipoteichoic acid (n=24), linked, unsubstituted => 24 UDP + Isoheptadecanoyllipoteichoic acid (n=24), linked, N-acetyl-D-glucosamine  (cytosol)

87. anteisoheptadecanoyl-CDPdiacylglycerol-serine O-phosphatidyltransferase, EC 2.7.8.8
   L-Serine + CDP-1,2-dianteisoheptadecanoylglycerol => CMP + 2 H+ + Dianteisoheptadecanoylphosphatidylserine  (cytosol)

88. anteisoheptadecanoyl-phosphatidylserine decarboxylase, EC 4.1.1.65
   2 H+ + Dianteisoheptadecanoylphosphatidylserine => CO2 + Dianteisoheptadecanoylphosphatidylethanolamine  (cytosol)

89. anteisoheptadecanoyl-Diacylglycerol kinase, EC 2.7.1.107
   ADP + 1,2-dianteisoheptadecanoyl-sn-glycerol 3-phosphate => ATP + 1,2-Dianteisoheptadecanoyl-sn-glycerol  (cytosol)

90. anteisoheptadecanoyl-UDP-glucosyltransferase (monoglucosyl)
   UDP-glucose + 1,2-Dianteisoheptadecanoyl-sn-glycerol => UDP + Monoglucosyl-1,2 dianteisoheptadecanoylglycerol  (cytosol)

91. anteisoheptadecanoyl-UDP-glucosyltransferase (diglucosyl)
   UDP-glucose + Monoglucosyl-1,2 dianteisoheptadecanoylglycerol => UDP + Diglucosyl-1,2 dianteisoheptadecanoylglycerol  (cytosol)

92. anteisoheptadecanoyl-lipoteichoic acid synthesis (n=24), linked, unsubstituted, EC 2.7.8.12
   24 CDPglycerol + Diglucosyl-1,2 dianteisoheptadecanoylglycerol <=> 24 CMP + 24 H+ + Anteisoheptadecanoyllipoteichoic acid (n=24), linked, unsubstituted  (cytosol)
   Genes: 52242_._4_._peg_._1183

93. anteisoheptadecanoyl-lipoteichoic acid synthesis (n=24), linked, glucose substituted, EC 2.4.1.52
   24 UDP-glucose + Anteisoheptadecanoyllipoteichoic acid (n=24), linked, unsubstituted <=> 24 UDP + Anteisoheptadecanoyllipoteichoic acid (n=24), linked, glucose substituted  (cytosol)
   Genes: 52242_._4_._peg_._1179

94. anteisoheptadecanoyl-lipoteichoic acid synthesis (n=24), unlinked, D-alanine substituted
   24 ATP + 24 D-Alanine + Anteisoheptadecanoyllipoteichoic acid (n=24), linked, unsubstituted => 24 PPi + 24 AMP + 48 H+ + Anteisoheptadecanoyllipoteichoic acid (n=24), linked, D-alanine substituted  (cytosol)
   Genes: 52242_._4_._peg_._774

95. anteisoheptadecanoyl-lipoteichoic acid synthesis (n=24), linked, N-acetylglucosamine substituted, EC 2.7.8.-
   24 UDP-N-acetylglucosamine + Anteisoheptadecanoyllipoteichoic acid (n=24), linked, unsubstituted => 24 UDP + Anteisoheptadecanoyllipoteichoic acid (n=24), linked, N-acetyl-D-glucosamine  (cytosol)

96. 12-methyl-tetra-decanoyl-ACP:[acyl-carrier-protein] transferase, EC 2.3.1.0
   CoA + 2 H+ + 12-methyl-tetra-decanoyl-ACP <=> fa4coa + ACP  (cytosol)
   Genes: 52242_._4_._peg_._1034

97. 12-methyl-tridecanoyl-ACP:[acyl-carrier-protein] transferase, EC 2.3.1.0
   CoA + 2 H+ + 12-methyl-tridecanoyl-ACP <=> fa1coa + ACP  (cytosol)
   Genes: 52242_._4_._peg_._1034

98. 15-methyl-hexa-decanoyl-ACP:[acyl-carrier-protein] transferase, EC 2.3.1.0
   CoA + 2 H+ + 15-methyl-hexa-decanoyl-ACP <=> fa11coa + ACP  (cytosol)
   Genes: 52242_._4_._peg_._1034

99. 14-methyl-pentadecanoyl-ACP:[acyl-carrier-protein] transferase, EC 2.3.1.0
   CoA + 2 H+ + 14-methyl-pentadecanoyl-ACP <=> fa6coa + ACP  (cytosol)
   Genes: 52242_._4_._peg_._1034

100. 3-methylbutanoyl-CoA:[acyl-carrier-protein] transferase, EC 2.3.1.0
   Isovaleryl-CoA + ACP <=> CoA + H+ + isovaleryl-ACP  (cytosol)
   Genes: 52242_._4_._peg_._1034

101. 3-methylbutanoyl-ACP:malonyl-[acyl-carrier-protein] C-acyltransferase (decarboxylating), EC 2.3.1.0
   Malonyl-acyl-carrierprotein- + isovaleryl-ACP => CO2 + ACP + 5-methyl-3-oxo-hexanoyl-ACP  (cytosol)
   Genes: 52242_._4_._peg_._1032 and 52242_._4_._peg_._1036

102. 5-methyl-3-oxo-hexanoyl-ACP:NADP+ oxidoreductase, EC 1.1.1.0
   NADPH + H+ + 5-methyl-3-oxo-hexanoyl-ACP => NADP + 5-methyl-3-hydroxy-hexanoyl-ACP  (cytosol)

103. 5-methyl-3-hydroxy-hexanoyl-ACP hydro-lyase, EC 4.2.1.0
   5-methyl-3-hydroxy-hexanoyl-ACP => H2O + 5-methyl-trans-hex-2-enoyl-ACP  (cytosol)

104. 5-methyl-trans-hex-2-enoyl-ACP:NAD+ oxidoreductase (A-specific), EC 1.3.1.0
   NADH + H+ + 5-methyl-trans-hex-2-enoyl-ACP => NAD + 5-methyl-hexanoyl-ACP  (cytosol)
   Genes: 52242_._4_._peg_._1042 or 52242_._4_._peg_._1759 or 52242_._4_._peg_._1760

105. 5-methyl-hexanoyl-ACP:malonyl-[acyl-carrier-protein] C-acyltransferase (decarboxylating), EC 2.3.1.0
   Malonyl-acyl-carrierprotein- + 5-methyl-hexanoyl-ACP => CO2 + ACP + 7-methyl-3-oxo-octanoyl-ACP  (cytosol)
   Genes: 52242_._4_._peg_._1032 and 52242_._4_._peg_._1036

106. 7-methyl-3-oxo-octanoyl-ACP:NADP+ oxidoreductase, EC 1.1.1.0
   NADPH + H+ + 7-methyl-3-oxo-octanoyl-ACP => NADP + 7-methyl-3-hydroxy-octanoyl-ACP  (cytosol)

107. 7-methyl-3-hydroxy-octanoyl-ACP hydro-lyase, EC 4.2.1.0
   7-methyl-3-hydroxy-octanoyl-ACP => H2O + 7-methyl-trans-oct-2-enoyl-ACP  (cytosol)

108. 7-methyl-trans-oct-2-enoyl-ACP:NAD+ oxidoreductase (A-specific), EC 1.3.1.0
   NADH + H+ + 7-methyl-trans-oct-2-enoyl-ACP => NAD + 7-methyl-octanoyl-ACP  (cytosol)
   Genes: 52242_._4_._peg_._1042 or 52242_._4_._peg_._1759 or 52242_._4_._peg_._1760

109. 7-methyl-octanoyl-ACP:malonyl-[acyl-carrier-protein] C-acyltransferase (decarboxylating), EC 2.3.1.0
   Malonyl-acyl-carrierprotein- + 7-methyl-octanoyl-ACP => CO2 + ACP + 9-methyl-3-oxo-decanoyl-ACP  (cytosol)
   Genes: 52242_._4_._peg_._1032 and 52242_._4_._peg_._1036

110. 9-methyl-3-oxo-decanoyl-ACP:NADP+ oxidoreductase, EC 1.1.1.0
   NADPH + H+ + 9-methyl-3-oxo-decanoyl-ACP => NADP + 9-methyl-3-hydroxy-decanoyl-ACP  (cytosol)

111. 9-methyl-3-hydroxy-decanoyl-ACP hydro-lyase, EC 4.2.1.0
   9-methyl-3-hydroxy-decanoyl-ACP => H2O + 9-methyl-trans-dec-2-enoyl-ACP  (cytosol)

112. 9-methyl-trans-dec-2-enoyl-ACP:NAD+ oxidoreductase (A-specific), EC 1.3.1.0
   NADH + H+ + 9-methyl-trans-dec-2-enoyl-ACP => NAD + 9-methyl-decanoyl-ACP  (cytosol)
   Genes: 52242_._4_._peg_._1042 or 52242_._4_._peg_._1759 or 52242_._4_._peg_._1760

113. 9-methyl-decanoyl-ACP:malonyl-[acyl-carrier-protein] C-acyltransferase (decarboxylating), EC 2.3.1.0
   Malonyl-acyl-carrierprotein- + 9-methyl-decanoyl-ACP => CO2 + ACP + 11-methyl-3-oxo-dodecanoyl-ACP  (cytosol)
   Genes: 52242_._4_._peg_._1032 and 52242_._4_._peg_._1036

114. 11-methyl-3-oxo-dodecanoyl-ACP:NADP+ oxidoreductase, EC 1.1.1.0
   NADPH + H+ + 11-methyl-3-oxo-dodecanoyl-ACP => NADP + 11-methyl-3-hydroxy-dodecanoyl-ACP  (cytosol)

115. 11-methyl-3-hydroxy-dodecanoyl-ACP hydro-lyase, EC 4.2.1.0
   11-methyl-3-hydroxy-dodecanoyl-ACP => H2O + 11-methyl-trans-dodec-2-enoyl-ACP  (cytosol)

116. 11-methyl-trans-dodec-2-enoyl-ACP:NAD+ oxidoreductase (A-specific), EC 1.3.1.0
   NADH + H+ + 11-methyl-trans-dodec-2-enoyl-ACP => NAD + 11-methyl-dodecanoyl-ACP  (cytosol)
   Genes: 52242_._4_._peg_._1042 or 52242_._4_._peg_._1759 or 52242_._4_._peg_._1760

117. 11-methyl-dodecanoyl-ACP:malonyl-[acyl-carrier-protein] C-acyltransferase (decarboxylating), EC 2.3.1.0
   Malonyl-acyl-carrierprotein- + 11-methyl-dodecanoyl-ACP => CO2 + ACP + 13-methyl-3-oxo-tetra-decanoyl-ACP  (cytosol)
   Genes: 52242_._4_._peg_._1032 and 52242_._4_._peg_._1036

118. 13-methyl-3-oxo-tetra-decanoyl-ACP:NADP+ oxidoreductase, EC 1.1.1.0
   NADPH + H+ + 13-methyl-3-oxo-tetra-decanoyl-ACP => NADP + 13-methyl-3-hydroxy-tetra-decanoyl-ACP  (cytosol)

119. 13-methyl-3-hydroxy-tetra-decanoyl-ACP hydro-lyase, EC 4.2.1.0
   13-methyl-3-hydroxy-tetra-decanoyl-ACP => H2O + 13-methyl-trans-tetra-dec-2-enoyl-ACP  (cytosol)

120. 13-methyl-trans-tetra-dec-2-enoyl-ACP:NAD+ oxidoreductase (A-specific), EC 1.3.1.0
   NADH + H+ + 13-methyl-trans-tetra-dec-2-enoyl-ACP => NAD + 13-methyl-tetra-decanoyl-ACP  (cytosol)
   Genes: 52242_._4_._peg_._1042 or 52242_._4_._peg_._1759 or 52242_._4_._peg_._1760

121. 13-methyl-tetra-decanoyl-ACP:malonyl-[acyl-carrier-protein] C-acyltransferase (decarboxylating), EC 2.3.1.0
   Malonyl-acyl-carrierprotein- + 13-methyl-tetra-decanoyl-ACP => CO2 + ACP + 15-methyl-3-oxo-hexa-decanoyl-ACP  (cytosol)
   Genes: 52242_._4_._peg_._1032 and 52242_._4_._peg_._1036

122. 15-methyl-3-oxo-hexa-decanoyl-ACP:NADP+ oxidoreductase, EC 1.1.1.0
   NADPH + H+ + 15-methyl-3-oxo-hexa-decanoyl-ACP => NADP + 15-methyl-3-hydroxy-hexa-decanoyl-ACP  (cytosol)

123. 15-methyl-3-hydroxy-hexa-decanoyl-ACP hydro-lyase, EC 4.2.1.0
   15-methyl-3-hydroxy-hexa-decanoyl-ACP => H2O + 15-methyl-trans-hexa-dec-2-enoyl-ACP  (cytosol)

124. 15-methyl-trans-hexa-dec-2-enoyl-ACP:NAD+ oxidoreductase (A-specific), EC 1.3.1.0
   NADH + H+ + 15-methyl-trans-hexa-dec-2-enoyl-ACP => NAD + 15-methyl-hexa-decanoyl-ACP  (cytosol)
   Genes: 52242_._4_._peg_._1042 or 52242_._4_._peg_._1759 or 52242_._4_._peg_._1760

125. 4-methyl-3-oxo-hexanoyl-ACP:NADP+ oxidoreductase, EC 1.1.1.0
   NADPH + H+ + 4-methyl-3-oxo-hexanoyl-ACP => NADP + 4-methyl-3-hydroxy-hexanoyl-ACP  (cytosol)

126. 4-methyl-3-hydroxy-hexanoyl-ACP hydro-lyase, EC 4.2.1.0
   4-methyl-3-hydroxy-hexanoyl-ACP => H2O + 4-methyl-trans-hex-2-enoyl-ACP  (cytosol)

127. 4-methyl-trans-hex-2-enoyl-ACP:NAD+ oxidoreductase (A-specific), EC 1.3.1.0
   NADH + H+ + 4-methyl-trans-hex-2-enoyl-ACP => NAD + 4-methyl-hexanoyl-ACP  (cytosol)
   Genes: 52242_._4_._peg_._1042 or 52242_._4_._peg_._1759 or 52242_._4_._peg_._1760

128. 4-methyl-hexanoyl-ACP:malonyl-[acyl-carrier-protein] C-acyltransferase (decarboxylating), EC 2.3.1.0
   Malonyl-acyl-carrierprotein- + 4-methyl-hexanoyl-ACP => CO2 + ACP + 6-methyl-3-oxo-octanoyl-ACP  (cytosol)
   Genes: 52242_._4_._peg_._1032 and 52242_._4_._peg_._1036